AGORA2 Staphylococcus epidermidis NIHLM001: Glycerophospholipid metabolism (part 1 of 2)
Organism: Staphylococcus epidermidis NIHLM001
177 reactions and 67 genes.

1. 14-methyl-hexa-decanoyl-ACP[acyl-carrier-protein] transferase (AIHPDCOATA), EC 2.3.1.180
   14-methyl-hexa-decanoyl-ACP + CoA ⇌ acyl carrier protein + fa12coa,Anteiso-C17:0 CoA Anteisoheptadecanoyl-CoA  (cytosol)
   Genes: WP_002473278.1 or HMPREF9975_RS06990

2. 2-methylbutanoyl-CoA[acyl-carrier-protein] transferase (2MBCOATA), EC 2.3.1.180
   2-methylbutanoyl-CoA(4-) + acyl carrier protein ⇌ 2-methylbutanoyl-ACP,2-methylbutyryl-ACP + CoA  (cytosol)
   Genes: HMPREF9975_RS06990 or WP_002473278.1

3. 12-methyl-tetra-decanoyl-ACP[acyl-carrier-protein] transferase (AIPDCOATA), EC 2.3.1.180
   12-methyl-tetra-decanoyl-ACP + CoA ⇌ acyl carrier protein + fa4coa,Anteiso-C15:0 CoA Anteisopentadecanoyl-CoA  (cytosol)
   Genes: WP_002473278.1 or HMPREF9975_RS06990

4. 2-methylpropionyl-CoA[acyl-carrier-protein] transferase (IBCOATA), EC 2.3.1.180
   acyl carrier protein + isobutyryl-CoA(4-) ⇌ 2-methylpropionyl-ACP,isobutyryl-ACP + CoA  (cytosol)
   Genes: WP_002473278.1 or HMPREF9975_RS06990

5. 14-methyl-pentadecanoyl-ACP[acyl-carrier-protein] transferase (IHDCOATA), EC 2.3.1.180
   14-methyl-pentadecanoyl-ACP + CoA ⇌ acyl carrier protein + fa6coa,Iso-C16:0 CoA Isohexadecanoyl-CoA  (cytosol)
   Genes: HMPREF9975_RS06990 or WP_002473278.1

6. 15-methyl-hexa-decanoyl-ACP[acyl-carrier-protein] transferase (IHPDCOATA), EC 2.3.1.180
   15-methyl-hexa-decanoyl-ACP + CoA ⇌ acyl carrier protein + fa11coa, Iso-C17:0 CoA Isoheptadecanoyl-CoA  (cytosol)
   Genes: HMPREF9975_RS06990 or WP_002473278.1

7. 13-methyl-tetra-decanoyl-ACP[acyl-carrier-protein] transferase (IPDCOATA), EC 2.3.1.180
   13-methyl-tetra-decanoyl-ACP + CoA ⇌ acyl carrier protein + fa3coa,Iso-C15:0 CoA Isopentadecanoyl-CoA  (cytosol)
   Genes: HMPREF9975_RS06990 or WP_002473278.1

8. 12-methyl-tridecanoyl-ACP[acyl-carrier-protein] transferase (ITDCOATA), EC 2.3.1.180
   12-methyl-tridecanoyl-ACP + CoA ⇌ acyl carrier protein + fa1coa,Iso-C14:0 CoA Isotetradecanoyl-CoA  (cytosol)
   Genes: HMPREF9975_RS06990 or WP_002473278.1

9. 3-methylbutanoyl-CoA[acyl-carrier-protein] transferase (IVCOATA), EC 2.3.1.180
   acyl carrier protein + Isovaleryl-CoA ⇌ 3-methylbutanoyl-ACP,isovaleryl-ACP + CoA  (cytosol)
   Genes: HMPREF9975_RS06990 or WP_002473278.1

10. hexadecanoyl-ACP[acyl-carrier-protein] transferase (PMTCOATA), EC 2.3.1.180
   CoA + Palmitoyl-ACP (n-C16:0ACP) ⇌ acyl carrier protein + Palmitoyl-CoA (n-C16:0CoA)  (cytosol)
   Genes: WP_002473278.1 or HMPREF9975_RS06990

11. stearyl-ACP[acyl-carrier-protein] transferase (STCOATA), EC 2.3.1.180
   CoA + Octadecanoyl-ACP (n-C18:0ACP) ⇌ acyl carrier protein + Stearoyl-CoA (n-C18:0CoA)  (cytosol)
   Genes: HMPREF9975_RS06990 or WP_002473278.1

12. tetradecanoyl-ACP[acyl-carrier-protein] transferase (TDCOATA), EC 2.3.1.180
   CoA + Myristoyl-ACP (n-C14:0ACP) ⇌ acyl carrier protein + Tetradecanoyl-CoA (n-C14:0CoA)  (cytosol)
   Genes: WP_002473278.1 or HMPREF9975_RS06990

13. myristoyl-1-acylglycerol-3-phosphate O-acyltransferase (ACOAAGPAT140), EC 2.3.1.51
   1-tetradecanoyl-sn-glycerol 3-phosphate + Tetradecanoyl-CoA (n-C14:0CoA) → CoA + 1,2-ditetradecanoyl-sn-glycerol 3-phosphate  (cytosol)
   Genes: HMPREF9975_RS04270 or WP_002503623.1

14. CDP-diacylglycerol synthetase (n-C14:0) (DASYN140), EC 2.7.7.41
   CTP + H+ + 1,2-ditetradecanoyl-sn-glycerol 3-phosphate → CDP-1,2-ditetradecanoylglycerol + Diphosphate  (cytosol)
   Genes: EQW00_RS07940 [WP_001829499.1] or HMPREF9975_RS07140

15. Phosphatidylglycerol synthase (n-C14:0) (PGSA140), EC 2.7.8.5
   CDP-1,2-ditetradecanoylglycerol + Glycerol 3-phosphate → CMP + H+ + Phosphatidylglycerophosphate (ditetradecanoyl, n-C14:0)  (cytosol)
   Genes: HMPREF9975_RS07245 or WP_002503396.1

16. stearoyl-1-acylglycerol-3-phosphate O-acyltransferase (ACOAAGPAT180), EC 2.3.1.51
   1-octadecanoyl-sn-glycerol 3-phosphate + Stearoyl-CoA (n-C18:0CoA) → CoA + 1,2-dioctadecanoyl-sn-glycerol 3-phosphate  (cytosol)
   Genes: HMPREF9975_RS04270 or WP_002503623.1

17. CDP-diacylglycerol synthetase (n-C18:0) (DASYN180), EC 2.7.7.41
   CTP + H+ + 1,2-dioctadecanoyl-sn-glycerol 3-phosphate → CDP-1,2-dioctadecanoylglycerol + Diphosphate  (cytosol)
   Genes: EQW00_RS07940 [WP_001829499.1] or HMPREF9975_RS07140

18. Phosphatidylglycerol synthase (n-C18:0) (PGSA180), EC 2.7.8.5
   CDP-1,2-dioctadecanoylglycerol + Glycerol 3-phosphate → CMP + H+ + Phosphatidylglycerophosphate (dioctadecanoyl, n-C18:0)  (cytosol)
   Genes: WP_002503396.1 or HMPREF9975_RS07245

19. phosphatidylglycerol phosphate phosphatase (n-C18:0) (PGPP180), EC 3.1.3.27
   H2O + Phosphatidylglycerophosphate (dioctadecanoyl, n-C18:0) → Phosphatidylglycerol (dioctadecanoyl, n-C18:0) + phosphate  (cytosol)

20. stearoyl-cardiolipin synthase (CLPNS180), EC 2.7.8.-
   2 Phosphatidylglycerol (dioctadecanoyl, n-C18:0) ⇌ cardiolipin (tetraoctadecanoyl, n-C18:0) + Glycerol  (cytosol)
   Genes: HMPREF9975_RS03430 or HMPREF9975_RS03930

21. myristoyl-cardiolipin synthase (CLPNS140), EC 2.7.8.-
   2 Phosphatidylglycerol (ditetradecanoyl, n-C14:0) ⇌ cardiolipin (tetratetradecanoyl, n-C14:0) + Glycerol  (cytosol)
   Genes: HMPREF9975_RS03930 or HMPREF9975_RS03430

22. palmitoyl-cardiolipin synthase (CLPNS160), EC 2.7.8.-
   2 Phosphatidylglycerol (dihexadecanoyl, n-C16:0) ⇌ cardiolipin (tetrahexadecanoyl, n-C16:0) + Glycerol  (cytosol)
   Genes: HMPREF9975_RS03930 or HMPREF9975_RS03430

23. anteisopentadecanoyl-cardiolipin synthase (CLPNSAI15), EC 2.7.8.-
   2 Phosphatidylglycerol (12-methyl-tetradecanoyl, anteiso-C15) ⇌ cardiolipin (12-methyl-tetradecanoyl, anteiso-C15) + Glycerol  (cytosol)
   Genes: HMPREF9975_RS03430 or HMPREF9975_RS03930

24. anteisoheptadecanoyl-cardiolipin synthase (CLPNSAI17), EC 2.7.8.-
   2 Phosphatidylglycerol (14-methyl-hexadecanoyl, anteiso-C17) ⇌ cardiolipin (14-methyl-hexadecanoyl, anteiso-C17) + Glycerol  (cytosol)
   Genes: HMPREF9975_RS03930 or HMPREF9975_RS03430

25. isotetradecanoyl-cardiolipin synthase (CLPNSI14), EC 2.7.8.-
   2 Phosphatidylglycerol (12-methyltridecanoyl, iso-C14) ⇌ cardiolipin (12-methyl-tridecanoyl, iso-C14) + Glycerol  (cytosol)
   Genes: HMPREF9975_RS03430 or HMPREF9975_RS03930

26. isopentadecanoyl-cardiolipin synthase (CLPNSI15), EC 2.7.8.-
   2 Phosphatidylglycerol (13-methyltetradecanoyl, iso-C15) ⇌ cardiolipin (13-methyl-tetradecanoyl, iso-C15) + Glycerol  (cytosol)
   Genes: HMPREF9975_RS03430 or HMPREF9975_RS03930

27. isohexadecanoyl-cardiolipin synthase (CLPNSI16), EC 2.7.8.-
   2 Phosphatidylglycerol (14-methylpentadecanoyl, iso-C16) ⇌ cardiolipin (14-methyl-pentadecanoyl, iso-C16) + Glycerol  (cytosol)
   Genes: HMPREF9975_RS03430 or HMPREF9975_RS03930

28. isoheptadecanoyl-cardiolipin synthase (CLPNSI17), EC 2.7.8.-
   2 Phosphatidylglycerol (15-methyl-hexadecanoyl, iso-C17) ⇌ cardiolipin (15-methyl-hexadecanoyl, iso-C17) + Glycerol  (cytosol)
   Genes: HMPREF9975_RS03430 or HMPREF9975_RS03930

29. Glycerol dehydrogenase (GLYCDx), EC 1.1.1.6
   Glycerol + NAD+ → glycerone + H+ + NADH  (cytosol)
   Genes: (HMPREF9975_RS05940 or EQW00_RS01175 [WP_001830573.1]) or (EQW00_RS01175 [WP_001830573.1] or HMPREF9975_RS05940)

30. Glycerol Kinase (GLYK), EC 2.7.1.30
   ATP + Glycerol → ADP + Glycerol 3-phosphate + H+  (cytosol)
   Genes: HMPREF9975_RS03350 or WP_002439580.1

31. glycerol-3-phosphate acyltransferase (C12:0) (G3PAT120), EC 2.3.1.15
   Dodecanoyl-ACP (n-C12:0ACP) + Glycerol 3-phosphate → 1-acyl-sn-glycerol 3-phosphate(2-) + acyl carrier protein  (cytosol)
   Genes: plsY [WP_002439653.1] or (HMPREF9975_RS03600 and HMPREF9975_RS06985)

32. 1-tetradecanoyl-sn-glycerol 3-phosphate O-acyltransferase (n-C12:0) (AGPAT120), EC 2.3.1.51
   1-acyl-sn-glycerol 3-phosphate(2-) + Dodecanoyl-ACP (n-C12:0ACP) → acyl carrier protein + 1,2-didodecanoyl-sn-glycerol 3-phosphate  (cytosol)
   Genes: WP_002503623.1 or HMPREF9975_RS04270

33. CDP-diacylglycerol synthetase (n-C12:0) (DASYN120), EC 2.7.7.41
   CTP + H+ + 1,2-didodecanoyl-sn-glycerol 3-phosphate → CDP-1,2-didodecanoylglycerol + Diphosphate  (cytosol)
   Genes: HMPREF9975_RS07140 or EQW00_RS07940 [WP_001829499.1]

34. Phosphatidylglycerol synthase (n-C12:0) (PGSA120), EC 2.7.8.5
   CDP-1,2-didodecanoylglycerol + Glycerol 3-phosphate → CMP + H+ + Phosphatidylglycerophosphate (didodecanoyl, n-C12:0)  (cytosol)
   Genes: WP_002503396.1 or HMPREF9975_RS07245

35. Lysophospholipase L1 (2-acylglycerophosphotidate, n-C12:0) (LPLIPAL1A120), EC 3.1.1.5
   1-acyl-sn-glycerol 3-phosphate(2-) + H2O → laurate + Glycerol 3-phosphate + H+  (cytosol)
   Genes: WP_002489440.1 or HMPREF9975_RS03360 or WP_002468019.1 or HMPREF9975_RS04125

36. glycerol-3-phosphate acyltransferase (C14:0) (G3PAT140), EC 2.3.1.15
   Glycerol 3-phosphate + Myristoyl-ACP (n-C14:0ACP) → 1-tetradecanoyl-sn-glycerol 3-phosphate + acyl carrier protein  (cytosol)
   Genes: plsY [WP_002439653.1] or (HMPREF9975_RS03600 and HMPREF9975_RS06985)

37. 1-tetradecanoyl-sn-glycerol 3-phosphate O-acyltransferase (n-C14:0) (AGPAT140), EC 2.3.1.51
   1-tetradecanoyl-sn-glycerol 3-phosphate + Myristoyl-ACP (n-C14:0ACP) → acyl carrier protein + 1,2-ditetradecanoyl-sn-glycerol 3-phosphate  (cytosol)
   Genes: WP_002503623.1 or HMPREF9975_RS04270

38. Lysophospholipase L1 (2-acylglycerophosphotidate, n-C14:0) (LPLIPAL1A140), EC 3.1.1.5
   1-tetradecanoyl-sn-glycerol 3-phosphate + H2O → Glycerol 3-phosphate + H+ + tetradecanoate (n-C14:0)  (cytosol)
   Genes: HMPREF9975_RS03360 or WP_002468019.1 or HMPREF9975_RS04125 or WP_002489440.1

39. glycerol-3-phosphate acyltransferase (C14:1) (G3PAT141), EC 2.3.1.15
   Glycerol 3-phosphate + cis-tetradec-7-enoyl-[acyl-carrier protein] (n-C14:1) → 1-tetradec-7-enoyl-sn-glycerol 3-phosphate + acyl carrier protein  (cytosol)
   Genes: plsY [WP_002439653.1] or (HMPREF9975_RS03600 and HMPREF9975_RS06985)

40. 1-tetradec-7-enoyl-sn-glycerol 3-phosphate O-acyltransferase (n-C14:1) (AGPAT141), EC 2.3.1.51
   1-tetradec-7-enoyl-sn-glycerol 3-phosphate + cis-tetradec-7-enoyl-[acyl-carrier protein] (n-C14:1) → acyl carrier protein + 1,2-ditetradec-7-enoyl-sn-glycerol 3-phosphate  (cytosol)
   Genes: WP_002503623.1 or HMPREF9975_RS04270

41. CDP-diacylglycerol synthetase (n-C14:1) (DASYN141), EC 2.7.7.41
   CTP + H+ + 1,2-ditetradec-7-enoyl-sn-glycerol 3-phosphate → CDP-1,2-ditetradec-7-enoylglycerol + Diphosphate  (cytosol)
   Genes: HMPREF9975_RS07140 or EQW00_RS07940 [WP_001829499.1]

42. Phosphatidylglycerol synthase (n-C14:1) (PGSA141), EC 2.7.8.5
   CDP-1,2-ditetradec-7-enoylglycerol + Glycerol 3-phosphate → CMP + H+ + Phosphatidylglycerophosphate (ditetradec-7-enoyl, n-C14:1)  (cytosol)
   Genes: HMPREF9975_RS07245 or WP_002503396.1

43. Lysophospholipase L1 (2-acylglycerophosphotidate, n-C14:1) (LPLIPAL1A141), EC 3.1.1.5
   1-tetradec-7-enoyl-sn-glycerol 3-phosphate + H2O → Glycerol 3-phosphate + H+ + tetradecenoate (n-C14:1)  (cytosol)
   Genes: WP_002468019.1 or HMPREF9975_RS03360 or HMPREF9975_RS04125 or WP_002489440.1

44. glycerol-3-phosphate acyltransferase (C16:0) (G3PAT160), EC 2.3.1.15
   Glycerol 3-phosphate + Palmitoyl-ACP (n-C16:0ACP) → 1-hexadecanoyl-sn-glycerol 3-phosphate + acyl carrier protein  (cytosol)
   Genes: plsY [WP_002439653.1] or (HMPREF9975_RS06985 and HMPREF9975_RS03600)

45. palmitoyl-1-acylglycerol-3-phosphate O-acyltransferase (ACOAAGPAT160), EC 2.3.1.51
   1-hexadecanoyl-sn-glycerol 3-phosphate + Palmitoyl-CoA (n-C16:0CoA) → CoA + 1,2-dihexadecanoyl-sn-glycerol 3-phosphate  (cytosol)
   Genes: HMPREF9975_RS04270 or WP_002503623.1

46. CDP-diacylglycerol synthetase (n-C16:0) (DASYN160), EC 2.7.7.41
   CTP + H+ + 1,2-dihexadecanoyl-sn-glycerol 3-phosphate → CDP-1,2-dihexadecanoylglycerol + Diphosphate  (cytosol)
   Genes: HMPREF9975_RS07140 or EQW00_RS07940 [WP_001829499.1]

47. Phosphatidylglycerol synthase (n-C16:0) (PGSA160), EC 2.7.8.5
   CDP-1,2-dihexadecanoylglycerol + Glycerol 3-phosphate → CMP + H+ + Phosphatidylglycerophosphate (dihexadecanoyl, n-C16:0)  (cytosol)
   Genes: WP_002503396.1 or HMPREF9975_RS07245

48. 1-hexadecanoyl-sn-glycerol 3-phosphate O-acyltransferase (n-C16:0) (AGPAT160), EC 2.3.1.51
   1-hexadecanoyl-sn-glycerol 3-phosphate + Palmitoyl-ACP (n-C16:0ACP) → acyl carrier protein + 1,2-dihexadecanoyl-sn-glycerol 3-phosphate  (cytosol)
   Genes: WP_002503623.1 or HMPREF9975_RS04270

49. Lysophospholipase L1 (2-acylglycerophosphotidate, n-C16:0) (LPLIPAL1A160), EC 3.1.1.5
   1-hexadecanoyl-sn-glycerol 3-phosphate + H2O → Glycerol 3-phosphate + H+ + Hexadecanoate (n-C16:0)  (cytosol)
   Genes: WP_002468019.1 or HMPREF9975_RS03360 or HMPREF9975_RS04125 or WP_002489440.1

50. glycerol-3-phosphate acyltransferase (C16:1) (G3PAT161), EC 2.3.1.15
   Glycerol 3-phosphate + cis-hexadec-9-enoyl-[acyl-carrier protein] (n-C16:1) → 1-hexadec-9-enoyl-sn-glycerol 3-phosphate + acyl carrier protein  (cytosol)
   Genes: plsY [WP_002439653.1] or (HMPREF9975_RS03600 and HMPREF9975_RS06985)

51. 1-hexadec-7-enoyl-sn-glycerol 3-phosphate O-acyltransferase (n-C16:1) (AGPAT161), EC 2.3.1.51
   1-hexadec-9-enoyl-sn-glycerol 3-phosphate + cis-hexadec-9-enoyl-[acyl-carrier protein] (n-C16:1) → acyl carrier protein + 1,2-dihexadec-9-enoyl-sn-glycerol 3-phosphate  (cytosol)
   Genes: HMPREF9975_RS04270 or WP_002503623.1

52. CDP-diacylglycerol synthetase (n-C16:1) (DASYN161), EC 2.7.7.41
   CTP + H+ + 1,2-dihexadec-9-enoyl-sn-glycerol 3-phosphate → CDP-1,2-dihexadec-9-enoylglycerol + Diphosphate  (cytosol)
   Genes: EQW00_RS07940 [WP_001829499.1] or HMPREF9975_RS07140

53. Phosphatidylglycerol synthase (n-C16:1) (PGSA161), EC 2.7.8.5
   CDP-1,2-dihexadec-9-enoylglycerol + Glycerol 3-phosphate → CMP + H+ + Phosphatidylglycerophosphate (dihexadec-9-enoyl, n-C16:1)  (cytosol)
   Genes: WP_002503396.1 or HMPREF9975_RS07245

54. Lysophospholipase L1 (2-acylglycerophosphotidate, n-C16:1) (LPLIPAL1A161), EC 3.1.1.5
   1-hexadec-9-enoyl-sn-glycerol 3-phosphate + H2O → Glycerol 3-phosphate + H+ + Hexadecenoate (n-C16:1)  (cytosol)
   Genes: HMPREF9975_RS03360 or WP_002468019.1 or HMPREF9975_RS04125 or WP_002489440.1

55. glycerol-3-phosphate acyltransferase (C18:0) (G3PAT180), EC 2.3.1.15
   Glycerol 3-phosphate + Octadecanoyl-ACP (n-C18:0ACP) → 1-octadecanoyl-sn-glycerol 3-phosphate + acyl carrier protein  (cytosol)
   Genes: plsY [WP_002439653.1] or (HMPREF9975_RS03600 and HMPREF9975_RS06985)

56. 1-octadecanoyl-sn-glycerol 3-phosphate O-acyltransferase (n-C18:0) (AGPAT180), EC 2.3.1.51
   1-octadecanoyl-sn-glycerol 3-phosphate + Octadecanoyl-ACP (n-C18:0ACP) → acyl carrier protein + 1,2-dioctadecanoyl-sn-glycerol 3-phosphate  (cytosol)
   Genes: HMPREF9975_RS04270 or WP_002503623.1

57. Phosphatidate phosphatase (n-C18:0) (PAPA180), EC 3.1.3.4
   H2O + 1,2-dioctadecanoyl-sn-glycerol 3-phosphate → 1,2-Diacyl-sn-glycerol (dioctadecanoyl, n-C18:0) + phosphate  (cytosol)

58. diacylglycerol kinase (n-C18:0) (DAGK180), EC 2.7.1.107
   1,2-Diacyl-sn-glycerol (dioctadecanoyl, n-C18:0) + ATP → ADP + H+ + 1,2-dioctadecanoyl-sn-glycerol 3-phosphate  (cytosol)
   Genes: WP_001830377.1 or EQW00_RS06400 [WP_001831257.1] or HMPREF9975_RS10170

59. Lysophospholipase L1 (2-acylglycerophosphotidate, n-C18:0) (LPLIPAL1A180), EC 3.1.1.5
   1-octadecanoyl-sn-glycerol 3-phosphate + H2O → Glycerol 3-phosphate + H+ + octadecanoate (n-C18:0)  (cytosol)
   Genes: HMPREF9975_RS04125 or HMPREF9975_RS03360 or WP_002468019.1 or WP_002489440.1

60. glycerol-3-phosphate acyltransferase (C18:1) (G3PAT181), EC 2.3.1.15
   Glycerol 3-phosphate + cis-octadec-11-enoyl-[acyl-carrier protein] (n-C18:1) → 1-octadec-11-enoyl-sn-glycerol 3-phosphate + acyl carrier protein  (cytosol)
   Genes: plsY [WP_002439653.1] or (HMPREF9975_RS06985 and HMPREF9975_RS03600)

61. 1-octadec-7-enoyl-sn-glycerol 3-phosphate O-acyltransferase (n-C18:1) (AGPAT181), EC 2.3.1.51
   1-octadec-11-enoyl-sn-glycerol 3-phosphate + cis-octadec-11-enoyl-[acyl-carrier protein] (n-C18:1) → acyl carrier protein + 1,2-dioctadec-11-enoyl-sn-glycerol 3-phosphate  (cytosol)
   Genes: HMPREF9975_RS04270 or WP_002503623.1

62. CDP-diacylglycerol synthetase (n-C18:1) (DASYN181), EC 2.7.7.41
   CTP + H+ + 1,2-dioctadec-11-enoyl-sn-glycerol 3-phosphate → CDP-1,2-dioctadec-11-enoylglycerol + Diphosphate  (cytosol)
   Genes: HMPREF9975_RS07140 or EQW00_RS07940 [WP_001829499.1]

63. Phosphatidylglycerol synthase (n-C18:1) (PGSA181), EC 2.7.8.5
   CDP-1,2-dioctadec-11-enoylglycerol + Glycerol 3-phosphate → CMP + H+ + Phosphatidylglycerophosphate (dioctadec-11-enoyl, n-C18:1)  (cytosol)
   Genes: HMPREF9975_RS07245 or WP_002503396.1

64. Lysophospholipase L1 (2-acylglycerophosphotidate, n-C18:1) (LPLIPAL1A181), EC 3.1.1.5
   1-octadec-11-enoyl-sn-glycerol 3-phosphate + H2O → Glycerol 3-phosphate + H+ + octadecenoate (n-C18:1)  (cytosol)
   Genes: WP_002489440.1 or WP_002468019.1 or HMPREF9975_RS03360 or HMPREF9975_RS04125

65. anteisopentadecanoyl-glycerol-3-phosphate O-acyltransferase (G3PATAI15), EC 2.3.1.15
   fa4coa,Anteiso-C15:0 CoA Anteisopentadecanoyl-CoA + Glycerol 3-phosphate + H+ → 1-anteisopentadecanoyl-sn-glycerol 3-phosphate (12-methyl-tetradecanoyl, anteiso-C15) + CoA  (cytosol)
   Genes: plsY [WP_002439653.1] or (HMPREF9975_RS06985 and HMPREF9975_RS03600)

66. anteisopentadecanoyl-1-acylglycerol-3-phosphate O-acyltransferase (ACOAAGPATAI15), EC 2.3.1.51
   1-anteisopentadecanoyl-sn-glycerol 3-phosphate (12-methyl-tetradecanoyl, anteiso-C15) + fa4coa,Anteiso-C15:0 CoA Anteisopentadecanoyl-CoA → CoA + H+ + 1,2-dianteisopentadecanoyl-sn-glycerol 3-phosphate (12-methyl-tetradecanoyl, anteiso-C15)  (cytosol)
   Genes: HMPREF9975_RS04270 or WP_002503623.1

67. anteisopentadecanoyl-phosphatidate cytidylyltransferase (DASYNAI15), EC 2.7.7.41
   CTP + H+ + 1,2-dianteisopentadecanoyl-sn-glycerol 3-phosphate (12-methyl-tetradecanoyl, anteiso-C15) → CDP-1,2-dianteisopentadecanoylglycerol (12-methyl-tetradecanoyl, anteiso-C15) + Diphosphate  (cytosol)
   Genes: EQW00_RS07940 [WP_001829499.1] or HMPREF9975_RS07140

68. anteisopentadecanoyl-CDPdiacylglycerolsn-glycerol-3-phosphate 3-phosphatidyltransferase (PGSAAI15), EC 2.7.8.5
   CDP-1,2-dianteisopentadecanoylglycerol (12-methyl-tetradecanoyl, anteiso-C15) + Glycerol 3-phosphate → CMP + H+ + Phosphatidylglycerophosphate (12-methyl-tetradecanoyl, anteiso-C15)  (cytosol)
   Genes: HMPREF9975_RS07245 or WP_002503396.1

69. anteisoheptadecanoyl-glycerol-3-phosphate O-acyltransferase (G3PATAI17), EC 2.3.1.15
   fa12coa,Anteiso-C17:0 CoA Anteisoheptadecanoyl-CoA + Glycerol 3-phosphate → 1-anteisoheptadecanoyl-sn-glycerol 3-phosphate (14-methyl-hexadecanoyl, anteiso-C17) + CoA  (cytosol)
   Genes: plsY [WP_002439653.1] or (HMPREF9975_RS06985 and HMPREF9975_RS03600)

70. anteisoheptadecanoyl-1-acylglycerol-3-phosphate O-acyltransferase (ACOAAGPATAI17), EC 2.3.1.51
   1-anteisoheptadecanoyl-sn-glycerol 3-phosphate (14-methyl-hexadecanoyl, anteiso-C17) + fa12coa,Anteiso-C17:0 CoA Anteisoheptadecanoyl-CoA → CoA + 1,2-dianteisoheptadecanoyl-sn-glycerol 3-phosphate (14-methyl-hexadecanoyl, anteiso-C17)  (cytosol)
   Genes: HMPREF9975_RS04270 or WP_002503623.1

71. anteisoheptadecanoyl-phosphatidate cytidylyltransferase (DASYNAI17), EC 2.7.7.41
   CTP + H+ + 1,2-dianteisoheptadecanoyl-sn-glycerol 3-phosphate (14-methyl-hexadecanoyl, anteiso-C17) → CDP-1,2-dianteisoheptadecanoylglycerol (14-methyl-hexadecanoyl, anteiso-C17) + Diphosphate  (cytosol)
   Genes: EQW00_RS07940 [WP_001829499.1] or HMPREF9975_RS07140

72. anteisoheptadecanoyl-CDPdiacylglycerolsn-glycerol-3-phosphate 3-phosphatidyltransferase (PGSAAI17), EC 2.7.8.5
   CDP-1,2-dianteisoheptadecanoylglycerol (14-methyl-hexadecanoyl, anteiso-C17) + Glycerol 3-phosphate → CMP + H+ + Phosphatidylglycerophosphate (14-methyl-hexadecanoyl, anteiso-C17)  (cytosol)
   Genes: WP_002503396.1 or HMPREF9975_RS07245

73. anteisoheptadecanoyl-Phosphatidylglycerophosphate phosphohydrolase (PGPPAI17), EC 3.1.3.27
   H2O + Phosphatidylglycerophosphate (14-methyl-hexadecanoyl, anteiso-C17) → Phosphatidylglycerol (14-methyl-hexadecanoyl, anteiso-C17) + phosphate  (cytosol)

74. anteisoheptadecanoyl-CDPdiacylglycerol-serine O-phosphatidyltransferase (PSSAAI17), EC 2.7.8.8
   CDP-1,2-dianteisoheptadecanoylglycerol (14-methyl-hexadecanoyl, anteiso-C17) + L-serine → CMP + H+ + Phosphatidylserine (14-methyl-hexadecanoyl, anteiso-C17)  (cytosol)

75. anteisoheptadecanoyl-phosphatidylserine decarboxylase (PSDAI17), EC 4.1.1.65
   H+ + Phosphatidylserine (14-methyl-hexadecanoyl, anteiso-C17) → CO2 + Phosphatidylethanolamine (14-methyl-hexadecanoyl, anteiso-C17)  (cytosol)

76. anteisoheptadecanoyl-phosphatidic acid phosphatase (PAAI17P), EC 3.1.3.4
   H2O + 1,2-dianteisoheptadecanoyl-sn-glycerol 3-phosphate (14-methyl-hexadecanoyl, anteiso-C17) → 1,2-Dianteisoheptadecanoyl-sn-glycerol + phosphate  (cytosol)

77. anteisoheptadecanoyl-UDP-glucosyltransferase (monoglucosyl) (AIHDUDPMG)
   1,2-Dianteisoheptadecanoyl-sn-glycerol + UDPglucose ⇌ H+ + Monoglucosyl-1,2 dianteisoheptadecanoylglycerol + UDP  (cytosol)
   Genes: HMPREF9975_RS10990

78. anteisoheptadecanoyl-UDP-glucosyltransferase (diglucosyl) (AIHDUPDG)
   Monoglucosyl-1,2 dianteisoheptadecanoylglycerol + UDPglucose ⇌ Diglucosyl-1,2 dianteisoheptadecanoylglycerol + H+ + UDP  (cytosol)
   Genes: HMPREF9975_RS10990

79. anteisoheptadecanoyl-Diacylglycerol kinase (IAHDGK), EC 2.7.1.107
   1,2-Dianteisoheptadecanoyl-sn-glycerol + ATP → ADP + H+ + 1,2-dianteisoheptadecanoyl-sn-glycerol 3-phosphate (14-methyl-hexadecanoyl, anteiso-C17)  (cytosol)
   Genes: WP_001830377.1 or EQW00_RS06400 [WP_001831257.1] or HMPREF9975_RS10170

80. isotetradecanoyl-glycerol-3-phosphate O-acyltransferase (G3PATI14), EC 2.3.1.15
   Glycerol 3-phosphate + H+ + fa1coa,Iso-C14:0 CoA Isotetradecanoyl-CoA → 1-isotetradecanoyl-sn-glycerol 3-phosphate (12-methyl-tridecanoyl, iso-C14) + CoA  (cytosol)
   Genes: plsY [WP_002439653.1] or (HMPREF9975_RS06985 and HMPREF9975_RS03600)

81. isotetradecanoyl-1-acylglycerol-3-phosphate O-acyltransferase (ACOAAGPATI14), EC 2.3.1.51
   1-isotetradecanoyl-sn-glycerol 3-phosphate (12-methyl-tridecanoyl, iso-C14) + fa1coa,Iso-C14:0 CoA Isotetradecanoyl-CoA → CoA + H+ + 1,2-diisotetradecanoyl-sn-glycerol 3-phosphate (12-methyl-tridecanoyl, iso-C14)  (cytosol)
   Genes: WP_002503623.1 or HMPREF9975_RS04270

82. isotetradecanoyl-phosphatidate cytidylyltransferase (DASYNI14), EC 2.7.7.41
   CTP + H+ + 1,2-diisotetradecanoyl-sn-glycerol 3-phosphate (12-methyl-tridecanoyl, iso-C14) → CDP-1,2-diisotetradecanoylglycerol (12-methyl-tridecanoyl, iso-C14) + Diphosphate  (cytosol)
   Genes: HMPREF9975_RS07140 or EQW00_RS07940 [WP_001829499.1]

83. isotetradecanoyl-CDPdiacylglycerolsn-glycerol-3-phosphate 3-phosphatidyltransferase (PGSAI14), EC 2.7.8.5
   CDP-1,2-diisotetradecanoylglycerol (12-methyl-tridecanoyl, iso-C14) + Glycerol 3-phosphate → CMP + H+ + Phosphatidylglycerophosphate (12-methyltridecanoyl, iso-C14)  (cytosol)
   Genes: WP_002503396.1 or HMPREF9975_RS07245

84. isopentadecanoyl-glycerol-3-phosphate O-acyltransferase (G3PATI15), EC 2.3.1.15
   Glycerol 3-phosphate + H+ + fa3coa,Iso-C15:0 CoA Isopentadecanoyl-CoA → 1-isopentadecanoyl-sn-glycerol 3-phosphate (13-methyl-tetradecanoyl, iso-C15) + CoA  (cytosol)
   Genes: plsY [WP_002439653.1] or (HMPREF9975_RS06985 and HMPREF9975_RS03600)

85. isopentadecanoyl-1-acylglycerol-3-phosphate O-acyltransferase (ACOAAGPATI15), EC 2.3.1.51
   1-isopentadecanoyl-sn-glycerol 3-phosphate (13-methyl-tetradecanoyl, iso-C15) + fa3coa,Iso-C15:0 CoA Isopentadecanoyl-CoA → CoA + H+ + 1,2-diisopentadecanoyl-sn-glycerol 3-phosphate (13-methyl-tetradecanoyl, iso-C15)  (cytosol)
   Genes: HMPREF9975_RS04270 or WP_002503623.1

86. isopentadecanoyl-phosphatidate cytidylyltransferase (DASYNI15), EC 2.7.7.41
   CTP + H+ + 1,2-diisopentadecanoyl-sn-glycerol 3-phosphate (13-methyl-tetradecanoyl, iso-C15) → CDP-1,2-diisopentadecanoylglycerol (13-methyl-tetradecanoyl, iso-C15) + Diphosphate  (cytosol)
   Genes: EQW00_RS07940 [WP_001829499.1] or HMPREF9975_RS07140

87. isopentadecanoyl-CDPdiacylglycerolsn-glycerol-3-phosphate 3-phosphatidyltransferase (PGSAI15), EC 2.7.8.5
   CDP-1,2-diisopentadecanoylglycerol (13-methyl-tetradecanoyl, iso-C15) + Glycerol 3-phosphate → CMP + H+ + Phosphatidylglycerophosphate (13-methyltetradecanoyl, iso-C15)  (cytosol)
   Genes: HMPREF9975_RS07245 or WP_002503396.1

88. isohexadecanoyl-glycerol-3-phosphate O-acyltransferase (G3PATI16), EC 2.3.1.15
   Glycerol 3-phosphate + H+ + fa6coa,Iso-C16:0 CoA Isohexadecanoyl-CoA → 1-isohexadecanoyl-sn-glycerol 3-phosphate (14-methyl-pentadecanoyl, iso-C16) + CoA  (cytosol)
   Genes: plsY [WP_002439653.1] or (HMPREF9975_RS03600 and HMPREF9975_RS06985)